Lysine degradation in Burkholderia pseudomallei K96243
Subsystem of KBase model GCF_000011545.1, a genome-scale metabolic model of Burkholderia pseudomallei K96243. It holds 3 reactions and 8 genes.
The model file names no subsystems; reactions are grouped by the subsystem or pathway that their identifiers have in BiGG, VMH, KEGG or MetaCyc, so a group may be only a fragment of its pathway.

1. L-lysine carboxy-lyase (cadaverine-forming) (rxn00322_c0), EC 4.1.1.18
   L-Lysine + H+ => CO2 + Cadaverine  (cytosol)
   Genes: BPSL1003

2. 6-Amino-2-oxohexanoate cyclation (rxn02916_c0)
   2-Oxo-6-aminocaproate => H2O + H+ + delta1-Piperideine-2-carboxylate  (cytosol)

3. Butanoyl-CoA:(acceptor) 2,3-oxidoreductase (rxn00868_c0), EC 1.3.1.44, 1.3.8.1
   NADH + H+ + Crotonyl-CoA => NAD + Butyryl-CoA  (cytosol)
   Genes: (BPSS1273 and BPSL0061 and BPSL0614 and BPSS1272 and BPSS1448) or (BPSS2029 and BPSS0617)

Genes: BPSL1003, BPSS1273, BPSL0061, BPSL0614, BPSS1272, BPSS1448, BPSS2029, BPSS0617